# Cardiolipin Biosynthesis CL(16:0/i-16:0/a-17:0/a-25:0) (SMP0208623)

Organism: Homo sapiens
Category: Metabolite Pathway / Metabolic

## Summary
Cardiolipin (CL) is an important component of the inner mitochondrial membrane where it constitutes about 20% of the total lipid composition. It is essential for the optimal function of numerous enzymes that are involved in mitochondrial energy metabolism (Wikipedia). Cardiolipin biosynthesis occurs mainly in the mitochondria, but there also exists an alternative synthesis route for CDP-diacylglycerol that takes place in the endoplasmic reticulum. This second route may supplement this pathway. All membrane-localized enzymes are coloured dark green in the image. First, dihydroxyacetone phosphate (or glycerone phosphate) from glycolysis is used by the cytosolic enzyme glycerol-3-phosphate dehydrogenase [NAD(+)] to synthesize sn-glycerol 3-phosphate. Second, the mitochondrial outer membrane enzyme glycerol-3-phosphate acyltransferase esterifies an acyl-group to the sn-1 position of sn-glycerol 3-phosphate to form 1-acyl-sn-glycerol 3-phosphate (lysophosphatidic acid or LPA). Third, the enzyme 1-acyl-sn-glycerol-3-phosphate acyltransferase converts LPA into phosphatidic acid (PA or 1,2-diacyl-sn-glycerol 3-phosphate) by esterifying an acyl-group to the sn-2 position of the glycerol backbone. PA is then transferred to the inner mitochondrial membrane to continue cardiolipin synthesis. Fourth, magnesium-dependent phosphatidate cytidylyltransferase catalyzes the conversion of PA into CDP-diacylglycerol. Fifth, CDP-diacylglycerol--glycerol-3-phosphate 3-phosphatidyltransferase synthesizes phosphatidylglycerophosphate (PGP). Sixth, phosphatidylglycerophosphatase and protein-tyrosine phosphatase dephosphorylates PGP to form phosphatidylglycerol (PG). Last, cardiolipin synthase catalyzes the synthesis of cardiolipin by transferring a phosphatidyl group from a second CDP-diacylglycerol to PG. It requires a divalent metal cation cofactor.

## Reactions among these elements
1. Dihydroxyacetone phosphate + NADH => Glycerol 3-phosphate + NAD; catalysed by Glycerol-3-phosphate dehydrogenase [NAD(+)], cytoplasmic (GPD1)

## Proteins
Glycerol-3-phosphate dehydrogenase [NAD(+)], cytoplasmic (GPD1, P21695); 1-Acyl-sn-glycerol-3-phosphate acyltransferase epsilon (AGPAT5, Q9NUQ2); Phosphatidate cytidylyltransferase 2 (CDS2, O95674); CDP-diacylglycerol--glycerol-3-phosphate 3-phosphatidyltransferase, mitochondrial (PGS1, Q32NB8); Phosphatidylglycerophosphatase and protein-tyrosine phosphatase 1 (PTPMT1, Q8WUK0); Cardiolipin synthase (CRLS1, Q9UJA2); Glycerol-3-phosphate acyltransferase

## Genes in the diagram
GPAM

## Metabolites
CDP-DG(a-17:0/a-25:0); Coenzyme A; Cytidine monophosphate; Cytidine triphosphate; Dihydroxyacetone phosphate; Glycerol 3-phosphate; Hydrogen Ion; Isohexadecanoyl-CoA; LysoPA(16:0/0:0); NAD; NADH; PG(16:0/16:0); Phosphate; Pyrophosphate; Water

## References
PMID 16678169, PMID 21173190, PMID 22409430, PMID 18238778, PMID 24549054, PMID 7772607, PMID 14702039, PMID 17974005